AGORA2 Enterococcus faecalis Merz192: Reactions with no subsystem
Organism: Enterococcus faecalis Merz192
11 reactions and 10 genes.

1. ATP synthase (four protons for one ATP), EC 3.6.3.14
   ADP [cytosol] + 4 proton [extracellular space] + hydrogenphosphate [cytosol] → ATP [cytosol] + Water [cytosol] + 3 proton [cytosol]
   Genes: unknown gene and WU5_RS17310 and unknown gene and WU5_RS17315 and unknown gene and WU5_RS17305 and WU5_RS17300 and unknown gene and WU5_RS17320

2. cytochrome oxidase bd (ubiquinol-8: 2 protons), EC 1.10.3.14
   2 proton [cytosol] + 0.5 O2 [cytosol] + Ubiquinol-8 [cytosol] → Water [cytosol] + 2 proton [extracellular space] + Ubiquinone-8 [cytosol]
   Genes: 1169248.3.1892_19.peg or 1169248.3.1893.peg

3. frdo, EC 1.18.1.2
   Reduced ferredoxin + Nicotinamide adenine dinucleotide phosphate → Oxidized ferredoxin + proton + Nicotinamide adenine dinucleotide phosphate - reduced  (cytosol)

4. hydrogenase (ubiquinone-8: 2 protons), EC 1.12.99.6
   Hydrogen [cytosol] + 2 proton [cytosol] + Ubiquinone-8 [cytosol] → 2 proton [extracellular space] + Ubiquinol-8 [cytosol]
   Genes: unknown genes and WU5_RS15695 and unknown genes

5. NADH dehydrogenase (ubiquinone-8 ), EC 1.6.5.3
   proton + Nicotinamide adenine dinucleotide - reduced + Ubiquinone-8 → Nicotinamide adenine dinucleotide + Ubiquinol-8  (cytosol)
   Genes: WU5_RS15665 or WU5_RS07940

6. cytochrome oxidase bd (menaquinol-8: 2 protons), EC 1.10.3.12
   2 proton [cytosol] + Menaquinol 8 [cytosol] + 0.5 O2 [cytosol] → Water [cytosol] + 2 proton [extracellular space] + Menaquinone 8 [cytosol]
   Genes: 1169248.3.1892_19.peg or 1169248.3.1893.peg

7. NADH dehydrogenase (menaquinone-8 & 0 protons), EC 1.6.5.3
   proton + Menaquinone 8 + Nicotinamide adenine dinucleotide - reduced → Menaquinol 8 + Nicotinamide adenine dinucleotide  (cytosol)
   Genes: WU5_RS15665 or WU5_RS07940

8. Trimethylamine N-oxide reductase (menaquinol 8), EC 1.6.6.9
   proton + Menaquinol 8 + Trimethylamine N-oxide → Water + Menaquinone 8 + trimethylamine  (cytosol)

9. bio1
   0.0079397 10-Formyltetrahydrofolate + 0.0079397 2-Demethylmenaquinone 8 + 0.0079397 5-Methyltetrahydrofolate + 0.0079397 acyl carrier protein + 0.0018061 Peptidoglycan polymer (n subunits) + 0.0079397 Adenosylcobalamin + 0.0018061 Anteisoheptadecanoyllipoteichoic acid (n=24), linked, unsubstituted + 0.0018061 Anteisoheptadecanoyllipoteichoic acid (n=24), linked, N-acetyl-D-glucosamine + 0.0018061 Anteisoheptadecanoyllipoteichoic acid (n=24), linked, D-alanine substituted + 0.0018061 Anteisoheptadecanoyllipoteichoic acid (n=24), linked, glucose substituted + 0.26756 L-alanine + 0.0079397 S-Adenosyl-L-methionine + 0.1934 L-arginine + 0.14833 L-asparagine + 0.14833 L-aspartate + 41.2914 ATP + 0.0079397 calcium(2+) + 0.0079397 Chloride + 0.0085871 cardiolipin (tetraoctadecanoyl, n-C18:0) + 0.0085871 cardiolipin (14-methyl-hexadecanoyl, anteiso-C17) + 0.0085871 cardiolipin (15-methyl-hexadecanoyl, iso-C17) + 0.0079397 Coenzyme A + 0.0079397 Co2+ + 0.026124 CTP + 0.0079397 Cu2+ + 0.056954 L-cysteine + 0.016798 dATP + 0.010079 dCTP + 0.010079 dGTP + DNA replication + 0.016798 dTTP + 0.0079397 Flavin adenine dinucleotide oxidized + 0.0079397 Fe2+ + 0.0079397 Fe3+ + 0.261 L-glutamine + 0.261 L-glutamate + 0.40933 Glycine + 0.0018061 glycerol teichoic acid (n=45), linked, unsubstituted + 0.0018061 glycerol teichoic acid (n=45), linked, D-ala substituted + 0.0018061 glycerol teichoic acid (n=45), linked, glucose substituted + 0.0079397 Reduced glutathione + 0.042403 GTP + 41.257 proton + 0.081948 L-histidine + 0.0018061 Isoheptadecanoyllipoteichoic acid (n=24), linked, unsubstituted + 0.0018061 Isoheptadecanoyllipoteichoic acid (n=24), linked, N-acetyl-D-glucosamine + 0.0018061 Isoheptadecanoyllipoteichoic acid (n=24), linked, D-alanine substituted + 0.0018061 Isoheptadecanoyllipoteichoic acid (n=24), linked, glucose substituted + 0.27043 L-isoleucine + 0.0079397 potassium + 0.34746 L-leucine + 0.3237 L-lysine + 0.1135 L-methionine + 0.0079397 magnesium + 0.0079397 Mn2+ + 0.0079397 Menaquinone 8 + 0.0079397 Nicotinamide adenine dinucleotide + 0.0079397 Nicotinamide adenine dinucleotide phosphate + 0.0085871 phosphatidylethanolamine (dioctadecanoyl, n-C18:0) + 0.0085871 Phosphatidylethanolamine (14-methyl-hexadecanoyl, anteiso-C17) + 0.0085871 Phosphatidylethanolamine (15-methyl-hexadecanoyl, iso-C17) + 0.0085871 Phosphatidylglycerol (dioctadecanoyl, n-C18:0) + 0.0085871 Phosphatidylglycerol (14-methyl-hexadecanoyl, anteiso-C17) + 0.0085871 Phosphatidylglycerol (15-methyl-hexadecanoyl, iso-C17) + 0.17619 L-phenylalanine + 0.0079397 Protoheme + 0.16103 L-proline + Protein biosynthesis + 0.0079397 Putrescine + 0.0079397 Pyridoxal 5-phosphate + 0.0079397 Ubiquinone-8 + 0.0079397 Riboflavin + RNA transcription + 0.21675 L-serine + 0.0079397 Siroheme + 0.0079397 sulfate + 0.0079397 Spermidine + 0.0018061 Stearoyllipoteichoic acid (n=24), linked, unsubstituted + 0.0018061 Stearoyllipoteichoic acid (n=24), linked, N-acetyl-D-glucosamine + 0.0018061 Stearoyllipoteichoic acid (n=24), linked, D-alanine substituted + 0.0018061 Stearoyllipoteichoic acid (n=24), linked, glucose substituted + 0.0018061 minor teichoic acid (acetylgalactosamine glucose phosphate, n=30) + 0.0079397 5,6,7,8-Tetrahydrofolate + 0.0079397 Thiamine diphosphate + 0.18684 L-threonine + 0.054496 L-tryptophan + 0.11104 L-tyrosine + 0.0018061 Undecaprenyl diphosphate + 0.028225 UTP + 0.30772 L-valine + 0.0079397 Zinc → 0.0072242 Peptidoglycan polymer (n-1 subunits) + 41.257 ADP + 0.0079397 apoprotein + Produced biomass + 0.0079397 Cobinamide + 0.0079397 5,6-Dimethylbenzimidazole + 45.354 Water + 41.2491 hydrogenphosphate + 0.1849 Diphosphate  (cytosol)

10. NADH dehydrogenase (demethylmenaquinone-8 & 0 protons), EC 1.6.5.3
   2-Demethylmenaquinone 8 + proton + Nicotinamide adenine dinucleotide - reduced → 2-Demethylmenaquinol 8 + Nicotinamide adenine dinucleotide  (cytosol)
   Genes: WU5_RS15665 or WU5_RS07940

11. Trimethylamine N-oxide reductase (demethylmenaquinol 8), EC 1.6.6.9
   2-Demethylmenaquinol 8 + proton + Trimethylamine N-oxide → 2-Demethylmenaquinone 8 + Water + trimethylamine  (cytosol)